filtered-Reactions.tbl (DriesClose/Validation-PaRMMoSaHN): 2-oxoglutarate decarboxylation to succinyl-CoA
Organism: an organism or community that the file does not name
9 reactions and 5 genes.

1. pyruvate:NAD+ 2-oxidoreductase (CoA-acetylating), EC 1.8.1.4, 1.6.4.3
   Pyruvate + NAD + CoA -> CO2 + NADH + Acetyl-CoA  (cytosol)
   Genes: (MAHDIM_00660 and MAHDIM_00665) or MAHDIM_00650 or MAHDIM_00655 or MAHDIM_11785

2. glycine synthase, EC 1.8.1.4, 1.6.4.3
   NAD + Glycine + Tetrahydrofolate -> CO2 + NADH + NH3 + 5-10-Methylenetetrahydrofolate  (cytosol)
   Genes: MAHDIM_00650 or MAHDIM_11785

3. Dihydrolipoamide:NAD+ oxidoreductase, EC 1.8.1.4, 1.6.4.3
   NAD + Dihydrolipoamide <-> H+ + NADH + Lipoamide  (cytosol)
   Genes: MAHDIM_00650 or MAHDIM_11785

4. 2-oxoadipate dehydrogenase complex, EC 1.8.1.4, 1.6.4.3
   H+ + NAD + CoA + 2-Oxoadipate -> CO2 + NADH + Glutaryl-CoA  (cytosol)
   Genes: MAHDIM_00650 or MAHDIM_00655 or MAHDIM_11785

5. Glutaryl-CoA:dihydrolipoamide S-succinyltransferase, EC 2.3.1.61
   Dihydrolipoamide + Glutaryl-CoA <-> H+ + CoA + S-Glutaryldihydrolipoamide  (cytosol)
   Genes: MAHDIM_00655

6. dihydrolipoylprotein:NAD+ oxidoreductase, EC 1.8.1.4, 1.6.4.3
   NAD + Dihydrolipolprotein <-> H+ + NADH + Lipoylprotein  (cytosol)
   Genes: MAHDIM_00650 or MAHDIM_11785

7. 2-Oxoglutarate dehydrogenase complex, EC 1.8.1.4, 1.6.4.3
   NAD + 2-Oxoglutarate + CoA -> CO2 + NADH + Succinyl-CoA  (cytosol)
   Genes: MAHDIM_00650 or MAHDIM_00655 or MAHDIM_11785

8. succinyl-CoA:enzyme N6-(dihydrolipoyl)lysine S-succinyltransferase, EC 2.3.1.61
   Succinyl-CoA + Dihydrolipoamide <-> CoA + S-Succinyldihydrolipoamide  (cytosol)
   Genes: MAHDIM_00655

9. enzyme N6-(dihydrolipoyl)lysine:NAD+ oxidoreductase, EC 1.8.1.4, 1.6.4.3
   NAD + Dihydrolipoamide-E <-> H+ + NADH + Enzyme N6-(lipoyl)lysine  (cytosol)
   Genes: MAHDIM_00650 or MAHDIM_11785